One subsystem of Generated by homology with MetaCyc database (JunGeng/Microbiota-D3), a genome-scale metabolic model of Streptococcus sp. oral taxon 071 str. 73H25AP: 3 reactions and 2 genes.

1. isopentenyl-diphosphate Delta-isomerase;isopentenyl-diphosphate delta-isomerase;isopentenyl diphosphate isomerase;isopentenyl pyrophosphate isomerase;IPP isomerase, EC 5.3.3.2
   isopentenyl diphosphate <-> dimethylallyl diphosphate  (system)
   Genes: WP_000210658.1

2. geranyl pyrophosphate synthase;dimethylallyltransferase;geranylpyrophosphate synthase;geranyl diphosphate synthase;dimethylallyltranstransferase, EC 2.5.1.1
   dimethylallyl diphosphate + isopentenyl diphosphate -> geranyl diphosphate + diphosphate  (system)
   Genes: WP_000743793.1

3. farnesyl diphosphate synthase;omega,E,E-farnesyl diphosphate synthase;farnesyl pyrophosphate synthase, EC 2.5.1.10
   isopentenyl diphosphate + geranyl diphosphate -> (2E,6E)-farnesyl diphosphate + diphosphate  (system)
   Genes: WP_000743793.1

Genes: WP_000210658.1, WP_000743793.1

Subsystem: trans, trans-farnesyl diphosphate biosynthesis